A KEGG organism pathway
Organism: Megalopta genalis (Eukaryotes > Animals > Insects > Hymenoptera) (part 5 of 9)
Derived from the reference map by orthology, which does not show that the pathway is active here.

[Reaction sequence 77 (genes listed for only part of it)]
Step 1: (Gal)2 (GlcA)1 (Xyl)1 (Ser)1 <=> (Gal)2 (GalNAc)1 (GlcA)1 (Xyl)1 (Ser)1. Reaction R05929. No gene is listed for this step.
Step 2: (Gal)2 (GalNAc)1 (GlcA)1 (Xyl)1 (Ser)1 <=> (Gal)2 (GalNAc)1 (GlcA)2 (Xyl)1 (Ser)1. UDP-D-glucuronate + G00158 <=> UDP + G00159 (R05931, EC 2.4.1.226). Catalysed by chondroitin polymerizing factor: Chpf (117229987); chondroitin sulfate synthase: Chsy (117223705).
Step 3: (Gal)2 (GalNAc)1 (GlcA)2 (Xyl)1 (Ser)1 <=> (Gal)2 (GalNAc)2 (GlcA)2 (Xyl)1 (Ser)1. UDP-N-acetyl-D-galactosamine + G00159 <=> UDP + G00160 (R05932, EC 2.4.1.175). Catalysed by chondroitin polymerizing factor: Chpf; chondroitin sulfate synthase: Chsy.

[Reaction sequence 78 (genes listed for only part of it)]
Step 1: L-Tryptophan <=> 5-Hydroxy-L-tryptophan. Tetrahydrobiopterin + L-Tryptophan + Oxygen <=> 5-Hydroxy-L-tryptophan + Dihydrobiopterin + H2O (R01814, EC 1.14.16.4). Catalysed by tryptophan 5-monooxygenase: Trhn (117223613).
Step 2: 5-Hydroxy-L-tryptophan <=> Serotonin. 5-Hydroxy-L-tryptophan <=> Serotonin + CO2 (R02701, EC 4.1.1.28). Catalysed by aromatic-L-amino-acid/L-tryptophan decarboxylase: 117223241.
Step 3: Serotonin <=> N-Acetylserotonin. Reaction R02911. No gene is listed for this step.
Step 4: N-Acetylserotonin <=> Melatonin. Reaction R03130. No gene is listed for this step.

[Reaction sequence 79 (genes listed for only part of it)]
Step 1: Choline <=> Choline phosphate. Reaction R01021. No gene is listed for this step.
Step 2: Choline phosphate <=> CDP-choline. CTP + Choline phosphate <=> Diphosphate + CDP-choline (R01890, EC 2.7.7.15). Catalysed by choline-phosphate cytidylyltransferase: 117223767.
Step 3: CDP-choline <=> Phosphatidylcholine. CDP-choline + 1,2-Diacyl-sn-glycerol <=> CMP + Phosphatidylcholine (R01321, EC 2.7.8.2). Catalysed by choline/ethanolamine phosphotransferase: bbc.

[Reaction sequence 80 (genes listed for only part of it)]
Step 1: Phosphatidate <=> CDP-diacylglycerol. CTP + Phosphatidate <=> Diphosphate + CDP-diacylglycerol (R01799, EC 2.7.7.41). Catalysed by phosphatidate cytidylyltransferase: Cds (117219952).
Step 2: CDP-diacylglycerol <=> Phosphatidylserine. Reaction R01800. No gene is listed for this step.
Step 3: Phosphatidylserine <=> Phosphatidylethanolamine. Phosphatidylserine <=> Phosphatidylethanolamine + CO2 (R02055, EC 4.1.1.65). Catalysed by phosphatidylserine decarboxylase: Pisd (117225720).

[Further reactions]
- (25R)-3alpha,7alpha,12alpha-Trihydroxy-5beta-cholestan-26-oyl-CoA <=> (25S)-3alpha,7alpha,12alpha-Trihydroxy-5beta-cholestan-26-oyl-CoA (R08734, EC 5.1.99.4). Catalysed by alpha-methylacyl-CoA racemase: Amacr (117223166).
- (25R)-3alpha,7alpha-Dihydroxy-5beta-cholestanoyl-CoA <=> (25S)-3alpha,7alpha-Dihydroxy-5beta-cholestanoyl-CoA (R08739, EC 5.1.99.4). Catalysed by alpha-methylacyl-CoA racemase: Amacr.
- 4,4-Dimethyl-5alpha-cholesta-8,14,24-trien-3beta-ol <=> 14-Demethyllanosterol. 14-Demethyllanosterol + NADP+ <=> 4,4-Dimethyl-5alpha-cholesta-8,14,24-trien-3beta-ol + NADPH + H+ (R05639, EC 1.3.1.70). Catalysed by Delta14-sterol reductase (lamin-B receptor): LBR (117219277).
- OPC8-CoA <=> trans-2-Enoyl-OPC8-CoA. OPC8-CoA + FAD <=> trans-2-Enoyl-OPC8-CoA + FADH2 (R07888, EC 1.3.3.6). Catalysed by acyl-CoA oxidase: 117222709, 117229279.
- OPC6-CoA <=> trans-2-Enoyl-OPC6-CoA. OPC6-CoA + FAD <=> trans-2-Enoyl-OPC6-CoA + FADH2 (R07892, EC 1.3.3.6). Catalysed by acyl-CoA oxidase: 117222709, 117229279.
- OPC4-CoA <=> trans-2-Enoyl-OPC4-CoA. OPC4-CoA + FAD <=> trans-2-Enoyl-OPC4-CoA + FADH2 (R07896, EC 1.3.3.6). Catalysed by acyl-CoA oxidase: 117222709, 117229279.
- 4-Coumarate <=> p-Coumaroyl-CoA. ATP + 4-Coumarate + CoA <=> AMP + Diphosphate + p-Coumaroyl-CoA (R01616, EC 6.2.1.12). Catalysed by 4-coumarate--CoA ligase: 117221537, 117223704, 117227848.
- Pyruvate <=> Oxaloacetate. ATP + Pyruvate + HCO3- <=> ADP + Orthophosphate + Oxaloacetate (R00344, EC 6.4.1.1). Catalysed by pyruvate carboxylase: PCB (117220491).
- Citrate <=> Acetyl-CoA. ATP + Citrate + CoA <=> ADP + Orthophosphate + Acetyl-CoA + Oxaloacetate (R00352, EC 2.3.3.8). Catalysed by ATP citrate (pro-S)-lyase: ATPCL (117226026).
- 2-Oxoglutarate <=> L-Glutamate. L-Glutamate + NADP+ + H2O <=> 2-Oxoglutarate + Ammonia + NADPH + H+ (R00248, EC 1.4.1.3). Catalysed by glutamate dehydrogenase (NAD(P)+): Gdh (117225931).
- 7,8-Dihydroneopterin 3'-triphosphate <=> 7,8-Dihydroneopterin. 7,8-Dihydroneopterin 3'-triphosphate + 3 H2O <=> 7,8-Dihydroneopterin + 3 Orthophosphate (R04620, EC 3.1.3.1). Catalysed by alkaline phosphatase: 117219774, 117226468, 117229607.
- Dihydropteroate <=> Dihydrofolate. ATP + Dihydropteroate + L-Glutamate <=> ADP + Orthophosphate + Dihydrofolate (R02237, EC 6.3.2.17). Catalysed by folylpolyglutamate synthase: Fpgs1 (117228733).
- Dihydrofolate <=> Tetrahydrofolate. Tetrahydrofolate + NAD+ <=> Dihydrofolate + NADH + H+ (R00936, EC 1.5.1.3). Catalysed by dihydrofolate reductase: Dhfr (117223719).
- Dihydrofolate <=> Tetrahydrofolate. Tetrahydrofolate + NADP+ <=> Dihydrofolate + NADPH + H+ (R00939, EC 1.5.1.3). Catalysed by dihydrofolate reductase: Dhfr.
- 3-Methyl-2-oxobutanoic acid <=> L-Valine. L-Valine + 2-Oxoglutarate <=> 3-Methyl-2-oxobutanoic acid + L-Glutamate (R01214, EC 2.6.1.42). Catalysed by branched-chain amino acid aminotransferase: Bcat.
- (S)-3-Methyl-2-oxopentanoic acid <=> L-Isoleucine. L-Isoleucine + 2-Oxoglutarate <=> (S)-3-Methyl-2-oxopentanoic acid + L-Glutamate (R02199, EC 2.6.1.42). Catalysed by branched-chain amino acid aminotransferase: Bcat.
- Dolichyl phosphate D-mannose + [Protein]-L-serine <=> (Man)1 (Ser/Thr)1. Dolichyl phosphate D-mannose + [Protein]-L-serine <=> Dolichyl phosphate + G13027 (R07620, EC 2.4.1.109). Catalysed by dolichyl-phosphate-mannose-protein mannosyltransferase: twisted (117224916), rt (117228543).
- (GalNAc)1 (GlcNAc)1 (Man)1 (Rib-ol)1 (P)2 (Ser/Thr)1 <=> (GalNAc)1 (GlcNAc)1 (Man)1 (Rib-ol)2 (P)3 (Ser/Thr)1. G13093 + CDP-ribitol <=> G13094 + CMP (R12295, EC 2.7.8.-). Catalysed by fukutin-related protein: 117225750.
- (GalNAc)1 (GlcNAc)1 (Man)1 (Rib-ol)2 (Xyl)1 (P)3 (Ser/Thr)1 <=> (GalNAc)1 (GlcA)1 (GlcNAc)1 (Man)1 (Rib-ol)2 (Xyl)1 (P)3 (Ser/Thr)1. G13095 + UDP-D-glucuronate <=> G13096 + UDP (R12296, EC 2.4.1.-). Catalysed by beta-1,4-glucuronyltransferase 1: 117218108, 117224541.
- (GalNAc)1 (GlcA)1 (GlcNAc)1 (Man)1 (Rib-ol)2 (Xyl)1 (P)3 (Ser/Thr)1 <=> (GalNAc)1 (GlcA)1 (GlcNAc)1 (Man)1 (Rib-ol)2 (Xyl)2 (P)3 (Ser/Thr)1. G13096 + UDP-D-xylose <=> G13097 + UDP (R12297, EC 2.4.2.-). Catalysed by glycosyltransferase-like protein LARGE: 117219016.
- (GalNAc)1 (GlcA)1 (GlcNAc)1 (Man)1 (Rib-ol)2 (Xyl)2 (P)3 (Ser/Thr)1 <=> (GalNAc)1 (GlcA)2 (GlcNAc)1 (Man)1 (Rib-ol)2 (Xyl)2 (P)3 (Ser/Thr)1. G13097 + UDP-D-glucuronate <=> G13098 + UDP (R12298, EC 2.4.1.-). Catalysed by glycosyltransferase-like protein LARGE: 117219016.
- D-Glycerate <=> 2-Phospho-D-glycerate. D-Glycerate + ATP <=> 2-Phospho-D-glycerate + ADP (R08572, EC 2.7.1.165). Catalysed by glycerate 2-kinase: 117217667, 117226659.
- L-Glutamate <=> L-Glutamyl-tRNA(Glu). tRNA(Glu) + L-Glutamate + ATP <=> L-Glutamyl-tRNA(Glu) + Diphosphate + AMP (R05578, EC 6.1.1.17). Catalysed by glutamyl-tRNA synthetase: GluRS-m (117222754); bifunctional glutamyl/prolyl-tRNA synthetase: GluProRS (117227411).
- Malonyl-[acp] methyl ester <=> 3-Ketoglutaryl-[acp] methyl ester. Malonyl-[acp] methyl ester + Malonyl-[acyl-carrier protein] <=> 3-Ketoglutaryl-[acp] methyl ester + CO2 + Acyl-carrier protein (R10115, EC 2.3.1.179). Catalysed by 3-oxoacyl-[acyl-carrier-protein] synthase II: 117222317.
- Glutaryl-[acp] methyl ester <=> 3-Ketopimeloyl-[acp] methyl ester. Glutaryl-[acp] methyl ester + Malonyl-[acyl-carrier protein] <=> 3-Ketopimeloyl-[acp] methyl ester + CO2 + Acyl-carrier protein (R10119, EC 2.3.1.179). Catalysed by 3-oxoacyl-[acyl-carrier-protein] synthase II: 117222317.
- Uridine <=> alpha-D-Ribose 1-phosphate. Uridine + Orthophosphate <=> Uracil + alpha-D-Ribose 1-phosphate (R01876, EC 2.4.2.3). Catalysed by uridine phosphorylase: 117226369.
- Riboflavin <=> FMN. ATP + Riboflavin <=> ADP + FMN (R00549, EC 2.7.1.26). Catalysed by riboflavin kinase: Rfk (117228955).
- FMN <=> FAD. ATP + FMN <=> Diphosphate + FAD (R00161, EC 2.7.7.2). Catalysed by FAD synthetase: 117229891.
- 5-Methoxy-2-methyl-3-(all-trans-polyprenyl)benzene-1,4-diol <=> 3-Demethylubiquinol. 5-Methoxy-2-methyl-3-(all-trans-polyprenyl)benzene-1,4-diol + Reduced acceptor + Oxygen <=> 3-Demethylubiquinol + Acceptor + H2O (R12067, EC 1.14.99.60). Catalysed by 3-demethoxyubiquinol 3-hydroxylase: Coq7.
- L-Cystathionine <=> L-Homocysteine. L-Cystathionine + H2O <=> L-Homocysteine + Ammonia + Pyruvate (R01286, EC 4.4.1.13). Catalysed by kynurenine---oxoglutarate transaminase / cysteine-S-conjugate beta-lyase / glutamine---phenylpyruvate transaminase: Kyat (117217974).
- Cob(II)yrinate a,c diamide <=> Adenosyl cobyrinate a,c diamide. 2 ATP + 2 Cob(II)yrinate a,c diamide + [Reduced NADPH---hemoprotein reductase] <=> 2 Triphosphate + 2 Adenosyl cobyrinate a,c diamide + [Oxidized NADPH---hemoprotein reductase] (R12184, EC 2.5.1.17). Catalysed by cob(I)alamin adenosyltransferase: 117219961.
- 5-Carboxy-2-pentenoyl-CoA <=> (3S)-3-Hydroxyadipyl-CoA. 5-Carboxy-2-pentenoyl-CoA + H2O <=> (3S)-3-Hydroxyadipyl-CoA (R06942, EC 4.2.1.17). Catalysed by enoyl-CoA hydratase: Echs1; enoyl-CoA hydratase / long-chain 3-hydroxyacyl-CoA dehydrogenase: Mtpalpha.
- L-Tryptophan <=> L-Formylkynurenine. L-Tryptophan + Oxygen <=> L-Formylkynurenine (R00678, EC 1.13.11.11). Catalysed by tryptophan 2,3-dioxygenase: vermilion (117218932).
- L-Formylkynurenine <=> L-Kynurenine. L-Formylkynurenine + H2O <=> Formate + L-Kynurenine (R01959, EC 3.5.1.9). Catalysed by arylformamidase: KFase (117222705).
- L-Kynurenine <=> 3-Hydroxy-L-kynurenine. L-Kynurenine + Oxygen + NADPH + H+ <=> 3-Hydroxy-L-kynurenine + NADP+ + H2O (R01960, EC 1.14.13.9). Catalysed by kynurenine 3-monooxygenase: cn (117222274).
- Deamino-NAD+ <=> NAD+. ATP + Deamino-NAD+ + L-Glutamine + H2O <=> AMP + Diphosphate + NAD+ + L-Glutamate (R00257, EC 6.3.5.1). Catalysed by NAD+ synthase (glutamine-hydrolysing): Nadsyn (117227530).
- D-Fructose 6-phosphate <=> D-Mannose 6-phosphate. D-Mannose 6-phosphate <=> D-Fructose 6-phosphate (R00772, EC 5.3.1.8). Catalysed by mannose-6-phosphate isomerase: Mpi (117217407).
- Oxaloacetate <=> L-Aspartate. L-Aspartate + 2-Oxoglutarate <=> Oxaloacetate + L-Glutamate (R00355, EC 2.6.1.1). Catalysed by aspartate aminotransferase, cytoplasmic: Got1; aspartate aminotransferase, mitochondrial: Got2.
- Pyruvate <=> L-Alanine. L-Alanine + 2-Oxoglutarate <=> Pyruvate + L-Glutamate (R00258, EC 2.6.1.2). Catalysed by alanine transaminase: 117222651.
- 7,8-Dihydroneopterin 3'-triphosphate <=> 6-Carboxy-5,6,7,8-tetrahydropterin. 7,8-Dihydroneopterin 3'-triphosphate + H2O <=> 6-Carboxy-5,6,7,8-tetrahydropterin + Acetaldehyde + Triphosphate (R09959, EC 4.1.2.50). Catalysed by 6-pyruvoyltetrahydropterin/6-carboxytetrahydropterin synthase: purple (117221584).
- Acetate <=> Acetyl-CoA. ATP + Acetate + CoA <=> AMP + Diphosphate + Acetyl-CoA (R00235, EC 6.2.1.1). Catalysed by acetyl-CoA synthetase: AcCoAS (117224312).
- 2-Oxo-3-hydroxy-4-phosphobutanoate <=> O-Phospho-4-hydroxy-L-threonine. O-Phospho-4-hydroxy-L-threonine + 2-Oxoglutarate <=> 2-Oxo-3-hydroxy-4-phosphobutanoate + L-Glutamate (R05085, EC 2.6.1.52). Catalysed by phosphoserine aminotransferase: 117220699.
- Pyridoxine phosphate <=> Pyridoxal phosphate. Pyridoxine phosphate + Oxygen <=> Hydrogen peroxide + Pyridoxal phosphate (R00278, EC 1.4.3.5). Catalysed by pyridoxamine 5'-phosphate oxidase: 117217835, 117222542.
- Thiamin monophosphate <=> Thiamine. Thiamin monophosphate + H2O <=> Thiamine + Orthophosphate (R02135, EC 3.1.3.1, 3.1.3.2). Catalysed by alkaline phosphatase: 117219774, 117226468, 117229607; low molecular weight phosphotyrosine protein phosphatase: 117225047, 117225048.
- Thiamine <=> Thiamin diphosphate. ATP + Thiamine <=> AMP + Thiamin diphosphate (R00619, EC 2.7.6.2). Catalysed by thiamine pyrophosphokinase: 117225571.
- L-Tryptophan <=> Tryptamine. L-Tryptophan <=> Tryptamine + CO2 (R00685, EC 4.1.1.105, 4.1.1.28). Catalysed by aromatic-L-amino-acid/L-tryptophan decarboxylase: 117223241.
- [Protein]-L-serine + UDP-N-acetyl-D-galactosamine <=> Tn antigen. UDP-N-acetyl-D-galactosamine + [Protein]-L-serine <=> UDP + Tn antigen (R05907, EC 2.4.1.41). Catalysed by polypeptide N-acetylgalactosaminyltransferase: 117218118, Pgant5 (117218697), Pgant9 (117218857), Pgant35A (117219003), Pgant2 (117220602), Pgant7 (117223490), 117226653, 117228328.
- Tn antigen <=> Thomsen-Friedenreich antigen. UDP-D-galactose + Tn antigen <=> UDP + Thomsen-Friedenreich antigen (R05908, EC 2.4.1.122). Catalysed by glycoprotein-N-acetylgalactosamine 3-beta-galactosyltransferase: C1GalTA (117222716), 117226925.
- L-Threonine <=> 2-Oxobutanoate. L-Threonine <=> 2-Oxobutanoate + Ammonia (R00996, EC 4.3.1.19). Catalysed by threonine dehydratase: Srr (117219370).
- L-Cystathionine <=> L-Cysteine. L-Cystathionine + H2O <=> L-Cysteine + Ammonia + 2-Oxobutanoate (R01001, EC 4.4.1.1). Catalysed by cystathionine gamma-lyase: Cth (117223249).
- 7,8-Dihydroneopterin 3'-triphosphate <=> 6-Pyruvoyltetrahydropterin. 7,8-Dihydroneopterin 3'-triphosphate <=> 6-Pyruvoyltetrahydropterin + Triphosphate (R04286, EC 4.2.3.12). Catalysed by 6-pyruvoyltetrahydropterin/6-carboxytetrahydropterin synthase: purple.
- 6-Pyruvoyltetrahydropterin <=> Tetrahydrobiopterin. Tetrahydrobiopterin + 2 NADP+ <=> 6-Pyruvoyltetrahydropterin + 2 NADPH + 2 H+ (R08208, EC 1.1.1.153). Catalysed by sepiapterin reductase: Sptr (117227486).
- N-Acetylneuraminate 9-phosphate <=> N-Acetylneuraminate. N-Acetylneuraminate 9-phosphate + H2O <=> N-Acetylneuraminate + Orthophosphate (R01805, EC 3.1.3.29). Catalysed by N-acylneuraminate-9-phosphatase: 117219206.
- L-Tyrosine <=> Tyramine. L-Tyrosine <=> Tyramine + CO2 (R00736, EC 4.1.1.28). Catalysed by aromatic-L-amino-acid/L-tryptophan decarboxylase: 117223241.
- (2R)-3-Sulfolactate <=> 3-Sulfopyruvate. (2R)-3-Sulfolactate + NAD+ <=> 3-Sulfopyruvate + NADH + H+ (R07136, EC 1.1.1.37). Catalysed by malate dehydrogenase: 117224269, Mdh1, 117226611; malate dehydrogenase: 117221817, 117223188, Mdh2.
- N-Acetylornithine <=> L-Ornithine. N-Acetylornithine + H2O <=> Acetate + L-Ornithine (R00669, EC 3.5.1.14). Catalysed by aminoacylase: 117220922.
- L-Aspartate <=> beta-Alanine. L-Aspartate <=> beta-Alanine + CO2 (R00489, EC 4.1.1.11, 4.1.1.15). Catalysed by glutamate decarboxylase: Gad1; sulfinoalanine decarboxylase / aspartate 1-decarboxylase: 117218361, black (117222650), 117229882.
- Acetoacetate <=> (R)-3-Hydroxybutanoate. (R)-3-Hydroxybutanoate + NAD+ <=> Acetoacetate + NADH + H+ (R01361, EC 1.1.1.30). Catalysed by 3-hydroxybutyrate dehydrogenase: 117218966.
- L-Serine <=> Pyruvate. L-Serine <=> Pyruvate + Ammonia (R00220, EC 4.3.1.19). Catalysed by threonine dehydratase: Srr.
- Spermine <=> 3-Aminopropanal. Spermine + Oxygen + H2O <=> Spermidine + 3-Aminopropanal + Hydrogen peroxide (R09076, EC 1.5.3.16). Catalysed by spermine oxidase: 117223240.
- 3-Aminopropanal <=> beta-Alanine. 3-Aminopropanal + NAD+ + H2O <=> beta-Alanine + NADH + H+ (R00904, EC 1.2.1.3, 1.2.1.5). Catalysed by aldehyde dehydrogenase (NAD+): Aldh, 117223974; aldehyde dehydrogenase (NAD(P)+): Aldh-III (117217575); aldehyde dehydrogenase family 7 member A1: Aldh7A1.
- N-Acetyl-alpha-D-galactosamine 1-phosphate <=> UDP-N-acetyl-D-galactosamine. UTP + N-Acetyl-alpha-D-galactosamine 1-phosphate <=> Diphosphate + UDP-N-acetyl-D-galactosamine (R10183, EC 2.7.7.83). Catalysed by UDP-N-acetylglucosamine/UDP-N-acetylgalactosamine diphosphorylase: mmy.
- Androstenedione <=> Testosterone. Testosterone + NAD+ <=> Androstenedione + NADH + H+ (R01836, EC 1.1.1.239). Catalysed by 17beta-estradiol 17-dehydrogenase / 3alpha(17beta)-hydroxysteroid dehydrogenase (NAD+) / 3-oxoacyl-[acyl-carrier protein] reductase alpha subunit: 117221261.
- Testosterone <=> Dihydrotestosterone. Dihydrotestosterone + NADP+ <=> Testosterone + NADPH + H+ (R02497, EC 1.3.1.22). Catalysed by 3-oxo-5-alpha-steroid 4-dehydrogenase 3 / polyprenol reductase: 117223828.
- Glycerone <=> Glycerone phosphate. ATP + Glycerone <=> ADP + Glycerone phosphate (R01011, EC 2.7.1.29). Catalysed by triose/dihydroxyacetone kinase / FAD-AMP lyase (cyclizing): 117228052.
- N4-Acetylaminobutanal <=> 4-Acetamidobutanoate. N4-Acetylaminobutanal + NAD+ + H2O <=> 4-Acetamidobutanoate + NADH + H+ (R05050, EC 1.2.1.3). Catalysed by aldehyde dehydrogenase (NAD+): Aldh, 117223974; aldehyde dehydrogenase family 7 member A1: Aldh7A1.
- (S)-Malate <=> Pyruvate + CO2. (S)-Malate + NADP+ <=> Pyruvate + CO2 + NADPH + H+ (R00216, EC 1.1.1.40). Catalysed by malate dehydrogenase (oxaloacetate-decarboxylating)(NADP+): Men (117218250), 117221094.
- Sulfate <=> Adenylyl sulfate. ATP + Sulfate <=> Diphosphate + Adenylyl sulfate (R00529, EC 2.7.7.4). Catalysed by 3'-phosphoadenosine 5'-phosphosulfate synthase: 117222420, Papss (117228966).
- Adenylyl sulfate <=> 3'-Phosphoadenylyl sulfate. ATP + Adenylyl sulfate <=> ADP + 3'-Phosphoadenylyl sulfate (R00509, EC 2.7.1.25). Catalysed by 3'-phosphoadenosine 5'-phosphosulfate synthase: 117222420, Papss.
- 2,5-Dioxopentanoate <=> 2-Oxoglutarate. 2,5-Dioxopentanoate + NADP+ + H2O <=> 2-Oxoglutarate + NADPH + H+ (R00264, EC 1.2.1.3). Catalysed by aldehyde dehydrogenase (NAD+): Aldh, 117223974.
- Phenylpyruvate <=> L-Phenylalanine. L-Phenylalanine + 2-Oxoglutarate <=> Phenylpyruvate + L-Glutamate (R00694, EC 2.6.1.1, 2.6.1.5). Catalysed by tyrosine aminotransferase: Tat; aspartate aminotransferase, cytoplasmic: Got1; aspartate aminotransferase, mitochondrial: Got2.
- L-Glutamate 5-semialdehyde <=> L-Glutamate. L-Glutamate 5-semialdehyde + NADP+ + H2O <=> L-Glutamate + NADPH + H+ (R13148, EC 1.2.1.88). Catalysed by 1-pyrroline-5-carboxylate dehydrogenase: P5CDh1 (117225420).
- Sarcosine <=> Glycine. Sarcosine + Tetrahydrofolate + Electron-transferring flavoprotein <=> Glycine + 5,10-Methylenetetrahydrofolate + Reduced electron-transferring flavoprotein (R00611, EC 1.5.8.3). Catalysed by sarcosine dehydrogenase: 117227684.
- UDP-glucuronate <=> UDP-D-xylose. UDP-glucuronate <=> UDP-D-xylose + CO2 (R01384, EC 4.1.1.35). Catalysed by UDP-glucuronate decarboxylase: Uxs (117219923).
- myo-Inositol <=> D-Glucuronate. myo-Inositol + Oxygen <=> D-Glucuronate + H2O (R01184, EC 1.13.99.1). Catalysed by inositol oxygenase: Miox (117225008).
- N-Acetyl-D-glucosamine <=> N-Acetyl-D-glucosamine 6-phosphate. ATP + N-Acetyl-D-glucosamine <=> ADP + N-Acetyl-D-glucosamine 6-phosphate (R01201, EC 2.7.1.59). Catalysed by N-acetylglucosamine kinase: Nagk (117219724).
- N-Acylsphingosine <=> Glucosylceramide. UDP-glucose + N-Acylsphingosine <=> UDP + Glucosylceramide (R01497, EC 2.4.1.80). Catalysed by ceramide glucosyltransferase: GlcT (117229988).
- Betaine aldehyde <=> Betaine. Betaine aldehyde + NAD+ + H2O <=> Betaine + NADH + 2 H+ (R02565, EC 1.2.1.8). Catalysed by aldehyde dehydrogenase family 7 member A1: Aldh7A1.
- Betaine aldehyde <=> Betaine. Betaine aldehyde + NADP+ + H2O <=> Betaine + NADPH + 2 H+ (R02566, EC 1.2.1.8). Catalysed by aldehyde dehydrogenase family 7 member A1: Aldh7A1.
- Lactosylceramide <=> Globotriaosylceramide. UDP-D-galactose + Lactosylceramide <=> UDP + Globotriaosylceramide (R05960, EC 2.4.1.228). Catalysed by lactosylceramide 4-alpha-galactosyltransferase: 117222510.
- Lc3Cer <=> Lc4Cer. UDP-D-galactose + Lc3Cer <=> UDP + Lc4Cer (R06006, EC 2.4.1.86). Catalysed by beta-1,3-galactosyltransferase 1: 117222599.
- Hexadecanoic acid <=> Palmitoyl-CoA. ATP + Hexadecanoic acid + CoA <=> AMP + Palmitoyl-CoA + Diphosphate (R01280, EC 6.2.1.3). Catalysed by long-chain-fatty-acid---CoA ligase: Acsl (117217643), 117221424; long-chain-fatty-acid---CoA ligase: bgm (117221656).
- Ubiquinone + NADH + H+ => Ubiquinol + NAD+. Ubiquinone + NADH + H+ + 4 H+ <=> Ubiquinol + NAD+ + 4 H+ (R11945, EC 7.1.1.2). Catalysed by NADH dehydrogenase (ubiquinone) Fe-S protein 1: ND-75 (117223156); NADH dehydrogenase (ubiquinone) Fe-S protein 2: ND-49 (117227490); NADH dehydrogenase (ubiquinone) Fe-S protein 3: ND-30 (117223197); NADH dehydrogenase (ubiquinone) Fe-S protein 7: 117221542; NADH dehydrogenase (ubiquinone) Fe-S protein 8: ND-23 (117229411); NADH dehydrogenase (ubiquinone) flavoprotein 1: ND-51 (117225369); NADH dehydrogenase (ubiquinone) flavoprotein 2: ND-24 (117222776).
- Ubiquinone + Succinate <=> Ubiquinol + Fumarate (R13223, EC 1.3.5.1). Catalysed by succinate dehydrogenase (ubiquinone) flavoprotein subunit: SdhA, 117218030; succinate dehydrogenase (ubiquinone) iron-sulfur subunit: SdhB, 117225095.
- D-Ribose 5-phosphate <=> 5-Phospho-alpha-D-ribose 1-diphosphate. ATP + D-Ribose 5-phosphate <=> AMP + 5-Phospho-alpha-D-ribose 1-diphosphate (R01049, EC 2.7.6.1). Catalysed by ribose-phosphate pyrophosphokinase: Prps (117228650).
- (Glc)3 (GlcNAc)2 (Man)9 (PP-Dol)1 + Protein asparagine <=> Dolichyl diphosphate + (Glc)3 (GlcNAc)2 (Man)9 (Asn)1. Protein asparagine + G00008 <=> Dolichyl diphosphate + G00009 (R05976, EC 2.4.99.18). Catalysed by dolichyl-diphosphooligosaccharide---protein glycosyltransferase subunit 4: 117227663; dolichyl-diphosphooligosaccharide---protein glycosyltransferase: Stt3A (117225270), Stt3B (117226700); dolichyl-diphosphooligosaccharide---protein glycosyltransferase subunit 1 (ribophorin I): 117224173; dolichyl-diphosphooligosaccharide---protein glycosyltransferase subunit 2 (ribophorin II): OstDelta (117222728); dolichyl-diphosphooligosaccharide---protein glycosyltransferase subunit DAD1/OST2: Dad1 (117222395); dolichyl-diphosphooligosaccharide---protein glycosyltransferase subunit DDOST/WBP1: Ost48 (117221031).
- Malonyl-[acyl-carrier protein] + Hexadecanoyl-[acp] <=> 3-Oxostearoyl-[acp]. Hexadecanoyl-[acp] + Malonyl-[acyl-carrier protein] <=> 3-Oxostearoyl-[acp] + Acyl-carrier protein + CO2 (R07762, EC 2.3.1.179, 2.3.1.199). Catalysed by 3-oxoacyl-[acyl-carrier-protein] synthase II: 117222317; elongation of very long chain fatty acids protein 6: 117222412.
- Tetradecanoyl-[acp] <=> Tetradecanoic acid. Tetradecanoyl-[acp] + H2O <=> Acyl-carrier protein + Tetradecanoic acid (R08159, EC 3.1.2.14). Catalysed by fatty acid synthase, animal type: 117224267, FASN1.
- Hexadecanoyl-[acp] <=> Hexadecanoic acid. Hexadecanoyl-[acp] + H2O <=> Acyl-carrier protein + Hexadecanoic acid (R01706, EC 2.3.1.85). Catalysed by fatty acid synthase, animal type: 117224267, FASN1.
- Hexadecanoic acid <=> Palmitoyl-CoA. Palmitoyl-CoA + H2O <=> CoA + Hexadecanoic acid (R01274, EC 3.1.2.22). Catalysed by palmitoyl-protein thioesterase: Ppt2 (117224586), Ppt1 (117226553).
- Palmitoyl-CoA + Retinol <=> CoA + Retinyl palmitate (R02367, EC 2.3.1.76). Catalysed by diacylglycerol O-acyltransferase 1: mdy.
- Retinol <=> Retinal. Retinol + NAD+ <=> Retinal + NADH + H+ (R02124, EC 1.1.1.1, 1.1.1.105). Catalysed by S-(hydroxymethyl)glutathione dehydrogenase / alcohol dehydrogenase: Fdh (117226492); all-trans-retinol dehydrogenase (NAD+): firl (117224250), 117225255, 117225455, 117225480.
- Links Retinol and Retinyl ester. Acyl-CoA + Retinol <=> CoA + Retinyl ester (R02366, EC 2.3.1.76). Catalysed by diacylglycerol O-acyltransferase 1: mdy.
- 11-cis-Retinol <=> 11-cis-Retinyl palmitate. Palmitoyl-CoA + 11-cis-Retinol <=> CoA + 11-cis-Retinyl palmitate (R08381, EC 2.3.1.76). Catalysed by diacylglycerol O-acyltransferase 1: mdy.
- Retinol <=> Retinal. Retinol + NADP+ <=> Retinal + NADPH + H+ (R08379, EC 1.1.1.300). Catalysed by dehydrogenase/reductase SDR family member 4: 117228713, 117228716; retinol dehydrogenase 12: 117225076; retinol dehydrogenase 13: 117226187.
- CoA <=> Acyl-carrier protein. CoA + Apo-[acyl-carrier protein] <=> Adenosine 3',5'-bisphosphate + Acyl-carrier protein (R01625, EC 2.7.8.-). Catalysed by 4'-phosphopantetheinyl transferase: 117227881.
- Acetyl-CoA <=> Malonyl-CoA. Malonyl-CoA <=> Acetyl-CoA + CO2 (R00233, EC 4.1.1.9). Catalysed by malonyl-CoA decarboxylase: 117224274.
- Malonyl-CoA <=> Very-long-chain 3-oxoacyl-CoA. Very-long-chain acyl-CoA + Malonyl-CoA <=> Very-long-chain 3-oxoacyl-CoA + CO2 + CoA (R10825, EC 2.3.1.199). Catalysed by elongation of very long chain fatty acids protein 6: 117222412; elongation of very long chain fatty acids protein 1: 117223955, 117223997; elongation of very long chain fatty acids protein 4: 117222472, 117222473, 117227910; elongation of very long chain fatty acids protein 7: 117220438, 117220490, 117225709.
- Acetoacetyl-CoA <=> Acetoacetate. Succinyl-CoA + Acetoacetate <=> Succinate + Acetoacetyl-CoA (R00410, EC 2.8.3.5). Catalysed by 3-oxoacid CoA-transferase: SCOT (117220921).
- Cholesterol <=> 7-Dehydrocholesterol. Cholesterol + Oxygen + NADH + H+ <=> 7-Dehydrocholesterol + NAD+ + 2 H2O (R11007, EC 1.14.19.21). Catalysed by cholesterol 7-desaturase: nvd (117224230).
- Cholesterol <=> 7-Dehydrocholesterol. Cholesterol + Oxygen + NADPH + H+ <=> 7-Dehydrocholesterol + NADP+ + 2 H2O (R11008, EC 1.14.19.21). Catalysed by cholesterol 7-desaturase: nvd.
- Carnosine <=> beta-Alanyl-N(pi)-methyl-L-histidine. S-Adenosyl-L-methionine + Carnosine <=> S-Adenosyl-L-homocysteine + beta-Alanyl-N(pi)-methyl-L-histidine (R02144, EC 2.1.1.22). Catalysed by carnosine N-methyltransferase: 117226457.
- beta-Alanine <=> Carnosine. Carnosine + H2O <=> beta-Alanine + L-Histidine (R01166, EC 3.4.13.18). Catalysed by cytosolic nonspecific dipeptidase: 117221549.
- 3-Oxopropanoate <=> beta-Alanine. beta-Alanine + 2-Oxoglutarate <=> 3-Oxopropanoate + L-Glutamate (R00908, EC 2.6.1.19). Catalysed by 4-aminobutyrate aminotransferase / (S)-3-amino-2-methylpropionate transaminase: 117218134, Gabat.
- Propanoyl-CoA <=> 2-Methylacetoacetyl-CoA. Propanoyl-CoA + Acetyl-CoA <=> CoA + 2-Methylacetoacetyl-CoA (R00927, EC 2.3.1.16). Catalysed by acetyl-CoA acyltransferase 2: yip2; acetyl-CoA acyltransferase: Mtpbeta.
- Propanoyl-CoA <=> Enzyme N6-(S-propyldihydrolipoyl)lysine. Propanoyl-CoA + Enzyme N6-(dihydrolipoyl)lysine <=> CoA + Enzyme N6-(S-propyldihydrolipoyl)lysine (R10998, EC 2.3.1.168). Catalysed by 2-oxoisovalerate dehydrogenase E2 component (dihydrolipoyl transacylase): Dbct.
- L-Glutamate <=> L-Glutamine. L-Glutamine + H2O <=> L-Glutamate + Ammonia (R00256, EC 3.5.1.2, 6.3.5.5). Catalysed by glutaminase: GLS (117224243); carbamoyl-phosphate synthase / aspartate carbamoyltransferase / dihydroorotase: rudimentary.
- 2-Oxoglutarate <=> L-Glutamate. 2 L-Glutamate + NAD+ <=> L-Glutamine + 2-Oxoglutarate + NADH + H+ (R00093, EC 1.4.1.14). Catalysed by glutamate synthase (NADH): 117218009.
- L-Glutamate <=> (S)-1-Pyrroline-5-carboxylate. (S)-1-Pyrroline-5-carboxylate + NAD+ + 2 H2O <=> L-Glutamate + NADH + H+ (R00707, EC 1.2.1.88). Catalysed by 1-pyrroline-5-carboxylate dehydrogenase: P5CDh1.
- 2-Oxoglutarate <=> L-Glutamate. L-Glutamate + NAD+ + H2O <=> 2-Oxoglutarate + Ammonia + NADH + H+ (R00243, EC 1.4.1.3). Catalysed by glutamate dehydrogenase (NAD(P)+): Gdh.
- Glycine + 2-Oxoglutarate <=> Glyoxylate + L-Glutamate. Glycine + H2O + Oxygen <=> Glyoxylate + Ammonia + Hydrogen peroxide (R00366, EC 1.4.3.3). Catalysed by D-amino-acid oxidase: 117229543.
- Glyoxylate <=> Glycolate. Glycolate + NADP+ <=> Glyoxylate + NADPH + H+ (R00465, EC 1.1.1.79). Catalysed by glyoxylate/hydroxypyruvate reductase: 117222802, 117227358.
- (4R)-4-Hydroxy-2-oxoglutarate <=> L-erythro-4-Hydroxyglutamate. L-erythro-4-Hydroxyglutamate + 2-Oxoglutarate <=> (4R)-4-Hydroxy-2-oxoglutarate + L-Glutamate (R05052, EC 2.6.1.1). Catalysed by aspartate aminotransferase, cytoplasmic: Got1; aspartate aminotransferase, mitochondrial: Got2.
- L-erythro-4-Hydroxyglutamate <=> L-1-Pyrroline-3-hydroxy-5-carboxylate. L-1-Pyrroline-3-hydroxy-5-carboxylate + NAD+ + 2 H2O <=> L-erythro-4-Hydroxyglutamate + NADH + H+ (R04444, EC 1.2.1.88). Catalysed by 1-pyrroline-5-carboxylate dehydrogenase: P5CDh1.
- L-erythro-4-Hydroxyglutamate <=> L-1-Pyrroline-3-hydroxy-5-carboxylate. L-1-Pyrroline-3-hydroxy-5-carboxylate + NADP+ + 2 H2O <=> L-erythro-4-Hydroxyglutamate + NADPH + H+ (R04445, EC 1.2.1.88). Catalysed by 1-pyrroline-5-carboxylate dehydrogenase: P5CDh1.
- L-erythro-4-Hydroxyglutamate <=> L-4-Hydroxyglutamate semialdehyde. L-erythro-4-Hydroxyglutamate + NADH + H+ <=> L-4-Hydroxyglutamate semialdehyde + NAD+ + H2O (R05051, EC 1.2.1.88). Catalysed by 1-pyrroline-5-carboxylate dehydrogenase: P5CDh1.
- L-Serine + Glyoxylate <=> Glycine + Hydroxypyruvate. L-Serine + Pyruvate <=> Hydroxypyruvate + L-Alanine (R00585, EC 2.6.1.51). Catalysed by alanine-glyoxylate transaminase / serine-glyoxylate transaminase / serine-pyruvate transaminase: Agxt.
- Pyridoxine <=> Pyridoxine phosphate. ATP + Pyridoxine <=> ADP + Pyridoxine phosphate (R01909, EC 2.7.1.35). Catalysed by pyridoxine kinase: Pdxk (117220149).
- Hydroxypyruvate <=> 2-Hydroxy-3-oxopropanoate (R01394, EC 5.3.1.22). Catalysed by hydroxypyruvate isomerase: 117225109, Gip (117227414).
- Glycine <=> L-2-Amino-3-oxobutanoic acid. Acetyl-CoA + Glycine <=> CoA + L-2-Amino-3-oxobutanoic acid (R00371, EC 2.3.1.29). Catalysed by glycine C-acetyltransferase: Gcat (117224934).
- Glycine <=> L-Threonine. L-Threonine <=> Glycine + Acetaldehyde (R00751, EC 4.1.2.48). Catalysed by threonine aldolase: 117227040.

The pathway described above: Metabolic pathways - Megalopta genalis
KEGG pathway mgen01100
